Beta oxidation of di-unsaturated fatty acids (n-6) (peroxisomal) in Homo sapiens
Subsystem of blankName (saracardoso/Metabolic_Models), a genome-scale metabolic model of Homo sapiens. It holds 19 reactions and 11 genes.

1. MAR03301, EC 1.3.3.6
   linoleoyl-CoA + O2 -> H2O2 + trans,cis,cis-2,9,12-octadecatrienoyl-CoA  (peroxisome)
   Genes: ACOX3 or ACOX1
   Evidence: PMID 8973539, 10407780, 11356167

2. MAR03302, EC 4.2.1.17
   H2O + trans,cis,cis-2,9,12-octadecatrienoyl-CoA -> (3S)-3-hydroxylinoleoyl-CoA  (peroxisome)
   Genes: HADHA and EHHADH and ECI1 and ECI2
   Evidence: PMID 9920399, 10407780, 7923814, 9568246

3. MAR03304, EC 1.1.1.35, 1.1.1.211
   (3S)-3-hydroxylinoleoyl-CoA + NAD+ -> 3-oxolinoleoyl-CoA + H+ + NADH  (peroxisome)
   Genes: ACAA1 and EHHADH and HSD17B4
   Evidence: PMID 7846063

4. MAR03305, EC 2.3.1.16
   3-oxolinoleoyl-CoA + CoA -> acetyl-CoA + cis,cis-palmito-7,10-dienoyl-CoA  (peroxisome)
   Genes: ACAA1 and MYO5B
   Evidence: PMID 10407780, 9920399, 7923814, 9568246

5. MAR03306, EC 1.3.3.6
   cis,cis-palmito-7,10-dienoyl-CoA + O2 -> H2O2 + trans,cis,cis-2,7,10-hexadecatrienoyl-CoA  (peroxisome)
   Genes: ACOX3 or ACOX1
   Evidence: PMID 8973539, 10407780, 11356167

6. MAR03307, EC 4.2.1.17
   H2O + trans,cis,cis-2,7,10-hexadecatrienoyl-CoA -> (3S)-3-hydroxy-cis,cis-palmito-7,10-dienoyl-CoA  (peroxisome)
   Genes: HADHA and EHHADH and ECI1 and ECI2
   Evidence: PMID 9920399, 9568246, 7923814, 10407780, 7775433, 10407780

7. MAR03309, EC 1.1.1.35, 1.1.1.211
   (3S)-3-hydroxy-cis,cis-palmito-7,10-dienoyl-CoA + NAD+ -> 3-oxo-cis,cis-7,10-hexadecadienoyl-CoA + H+ + NADH  (peroxisome)
   Genes: ACAA1 and EHHADH and HSD17B4
   Evidence: PMID 10407780, 7775433

8. MAR03310, EC 2.3.1.16
   3-oxo-cis,cis-7,10-hexadecadienoyl-CoA + CoA -> acetyl-CoA + cis,cis-myristo-5,8-dienoyl-CoA  (peroxisome)
   Genes: ACAA1 and MYO5B
   Evidence: PMID 10407780, 9568246, 7923814, 9920399, 7775433, 10407780

9. MAR03311, EC 1.3.3.6
   cis,cis-myristo-5,8-dienoyl-CoA + O2 -> H2O2 + trans-2-cis,cis-5,8-tetradecatrienoyl-CoA  (peroxisome)
   Genes: ACOX3 or ACOX1
   Evidence: PMID 8973539, 10407780, 11356167 Closed in the default model.

10. MAR03312, EC 4.2.1.17
   H2O + trans-2-cis,cis-5,8-tetradecatrienoyl-CoA -> 3(S)-hydroxy-(5Z,8Z)-tetradecadienoyl-CoA  (peroxisome)
   Genes: HADHA and EHHADH and ECI1 and ECI2
   Evidence: PMID 9920399, 10407780, 7923814, 9568246

11. MAR03314, EC 1.1.1.35, 1.1.1.211
   3(S)-hydroxy-(5Z,8Z)-tetradecadienoyl-CoA + NAD+ -> 3-oxo-cis,cis-5,8-tetradecadienoyl-CoA + H+ + NADH  (peroxisome)
   Genes: ACAA1 and EHHADH and HSD17B4
   Evidence: PMID 11451959

12. MAR03315, EC 2.3.1.16
   3-oxo-cis,cis-5,8-tetradecadienoyl-CoA + CoA -> acetyl-CoA + cis,cis-3,6-dodecadienoyl-CoA  (peroxisome)
   Genes: ACAA1 and MYO5B
   Evidence: PMID 10407780, 9920399, 7923814, 9568246

13. MAR03316, EC 5.3.3.8
   cis,cis-3,6-dodecadienoyl-CoA -> trans,cis-lauro-2,6-dienoyl-CoA  (peroxisome)
   Genes: HADHA and EHHADH and ECI1 and ECI2
   Evidence: PMID 10407780
   KEGG R04756; MetaNetX MNXR109096

14. MAR03317, EC 4.2.1.17
   H2O + trans,cis-lauro-2,6-dienoyl-CoA -> (3S)-3-hydroxydodec-cis-6-enoyl-CoA  (peroxisome)
   Genes: HADHA and EHHADH and ECI1 and ECI2
   Evidence: PMID 9920399, 10407780, 7923814, 9568246

15. MAR03319, EC 1.1.1.35, 1.1.1.211
   (3S)-3-hydroxydodec-cis-6-enoyl-CoA + NAD+ -> 3-oxolaur-6-cis-enoyl-CoA + H+ + NADH  (peroxisome)
   Genes: ACAA1 and EHHADH and HSD17B4

16. MAR03320, EC 2.3.1.16
   3-oxolaur-6-cis-enoyl-CoA + CoA -> 4-cis-decenoyl-CoA + acetyl-CoA  (peroxisome)
   Genes: ACAA1 and MYO5B
   Evidence: PMID 7923814, 9920399, 10407780, 9568246

17. MAR03321, EC 1.3.3.6
   4-cis-decenoyl-CoA -> 2-trans-4-cis-decadienoyl-CoA + 2 H+  (peroxisome)
   Genes: ACOX3 or ACOX1
   Evidence: PMID 8973539, 10407780, 11356167 Closed in the default model.

18. MAR03322, EC 1.3.1.34
   2-trans-4-cis-decadienoyl-CoA + H+ + NADH -> NAD+ + trans-3-decenoyl-CoA  (peroxisome)
   Genes: DECR1 or DECR2
   Evidence: PMID 7775433, 11356164
   MetaNetX MNXR124610

19. MAR03323, EC 5.3.3.8
   (2E)-decenoyl-CoA <-> trans-3-decenoyl-CoA  (peroxisome)
   Genes: HADHA and EHHADH and ECI1 and ECI2

Genes: ACOX3, ACOX1, HADHA, EHHADH, ECI1, ECI2, ACAA1, HSD17B4, MYO5B, DECR1, DECR2